983706.0 (lanl/friendlyNets): Transport
Organism: Bifidobacterium reuteri
100 reactions and 106 genes.
The model file names no subsystems; reactions are grouped by the subsystem or pathway that their identifiers have in BiGG, VMH, KEGG or MetaCyc, so a group may be only a fragment of its pathway.

1. L-methionine R-oxide transport via ABC system (rxn05614_c0)
   L-methionine R-oxide [extracellular space] + H2O [cytosol] + ATP [cytosol] -> L-methionine R-oxide [cytosol] + ADP [cytosol] + Phosphate [cytosol] + H+ [cytosol]
   Genes: (WP_044088442.1 or WP_044090042.1) and (WP_140464000.1 or WP_044088445.1)

2. Lead (Pb+2) ABC transporter (rxn10344_c0)
   Pb [cytosol] + H2O [cytosol] + ATP [cytosol] -> Pb [extracellular space] + ADP [cytosol] + Phosphate [cytosol] + H+ [cytosol]
   Genes: WP_150336005.1

3. oligopeptide-transporting ATPase (rxn05542_c0), EC 3.6.3.23, 3.A.1.5.-
   L-alanylglycine [extracellular space] + H2O [cytosol] + ATP [cytosol] -> L-alanylglycine [cytosol] + ADP [cytosol] + Phosphate [cytosol] + H+ [cytosol]
   Genes: WP_190973792.1

4. Dipeptide transport via ABC system (ala-thr) (rxn05545_c0), EC 3.A.1.5.-
   ala-L-Thr-L [extracellular space] + H2O [cytosol] + ATP [cytosol] -> ala-L-Thr-L [cytosol] + ADP [cytosol] + Phosphate [cytosol] + H+ [cytosol]
   Genes: WP_190973792.1

5. Dipeptide transport via ABC system (ala-glu) (rxn05541_c0), EC 3.A.1.5.-
   ala-L-glu-L [extracellular space] + H2O [cytosol] + ATP [cytosol] -> ala-L-glu-L [cytosol] + ADP [cytosol] + Phosphate [cytosol] + H+ [cytosol]
   Genes: WP_190973792.1

6. salicin transport via PEP:Pyr PTS (rxn05647_c0)
   Phosphoenolpyruvate [cytosol] + Salicin [extracellular space] <-> Salicin-6P [cytosol] + Pyruvate [cytosol]
   Genes: WP_223847826.1

7. D-glucosamine transport via PEP:Pyr PTS (rxn05569_c0)
   GLUM [extracellular space] + Phosphoenolpyruvate [cytosol] <-> D-Glucosamine phosphate [cytosol] + Pyruvate [cytosol]
   Genes: WP_223847826.1

8. D-fructose transport via PEP:Pyr PTS (rxn05560_c0)
   D-Fructose [extracellular space] + Phosphoenolpyruvate [cytosol] <-> D-fructose-1-phosphate [cytosol] + Pyruvate [cytosol]
   Genes: WP_223847826.1

9. mannitol transport via PEP:Pyr PTS (rxn05617_c0)
   D-Mannitol [extracellular space] + Phosphoenolpyruvate [cytosol] <-> D-mannitol-1-phosphate [cytosol] + Pyruvate [cytosol]
   Genes: WP_223847826.1

10. maltose transport via PEP:Pyr PTS (rxn05607_c0)
   Maltose [extracellular space] + Phosphoenolpyruvate [cytosol] <-> maltose-6-phosphate [cytosol] + Pyruvate [cytosol]
   Genes: WP_223847826.1

11. sucrose transport via PEP:Pyr PTS (rxn05655_c0)
   Sucrose [extracellular space] + Phosphoenolpyruvate [cytosol] <-> 6-Phosphosucrose [cytosol] + Pyruvate [cytosol]
   Genes: WP_223847826.1

12. Galactitol transport via PEP:Pyr PTS (rxn05567_c0)
   Dulcose [extracellular space] + Phosphoenolpyruvate [cytosol] <-> Galactitol 1-phosphate [cytosol] + Pyruvate [cytosol]
   Genes: WP_223847826.1

13. N-Acetyl-D-glucosamine transport via PEP:Pyr PTS (rxn05485_c0)
   N-Acetyl-D-glucosamine [extracellular space] + Phosphoenolpyruvate [cytosol] <-> Pyruvate [cytosol] + N-Acetyl-D-glucosamine 6-phosphate [cytosol]
   Genes: WP_223847826.1

14. arbutin transport via PEP:Pyr PTS (rxn05501_c0)
   Ursin [extracellular space] + Phosphoenolpyruvate [cytosol] <-> Arbutin-6P [cytosol] + Pyruvate [cytosol]
   Genes: WP_223847826.1

15. D-sorbitol transport via PEP:Pyr PTS (periplasm) (rxn09242_c0)
   Sorbitol [extracellular space] + Phosphoenolpyruvate [cytosol] <-> Sorbitol 6-phosphate [cytosol] + Pyruvate [cytosol]
   Genes: WP_223847826.1

16. D-mannose transport via PEP:Pyr PTS (rxn05610_c0)
   D-Mannose [extracellular space] + Phosphoenolpyruvate [cytosol] <-> D-mannose-6-phosphate [cytosol] + Pyruvate [cytosol]
   Genes: WP_223847826.1

17. D-glucose transport via PEP:Pyr PTS (rxn05226_c0)
   D-Glucose [extracellular space] + Phosphoenolpyruvate [cytosol] <-> D-glucose-6-phosphate [cytosol] + Pyruvate [cytosol]
   Genes: WP_223847826.1

18. trehalose transport via PEP:Pyr PTS (rxn02005_c0)
   TRHL [extracellular space] + Phosphoenolpyruvate [cytosol] <-> Trehalose 6-phosphate [cytosol] + Pyruvate [cytosol]
   Genes: WP_223847826.1

19. Na+/Proline-L symporter (rxn05221_c0)
   L-Proline [extracellular space] + Na+ [extracellular space] <-> L-Proline [cytosol] + Na+ [cytosol]
   Genes: WP_150335330.1

20. Cadmium-translocating P-type ATPase (rxn05516_c0), EC 3.6.3.3, 3.6.3.46, 3.A.3.-.-
   Cd2+ [cytosol] + H2O [cytosol] + ATP [cytosol] -> Cd2+ [extracellular space] + ADP [cytosol] + Phosphate [cytosol] + H+ [cytosol]
   Genes: WP_150336005.1

21. cadminum transport out via antiport (rxn05517_c0)
   H+ [extracellular space] + K+ [extracellular space] + Cd2+ [cytosol] <-> H+ [cytosol] + K+ [cytosol] + Cd2+ [extracellular space]
   Genes: WP_044088765.1

22. ATP phosphohydrolase (disaccharide-importing) (rxn05598_c0), EC 3.6.3.18
   LACT [extracellular space] + H2O [cytosol] + ATP [cytosol] -> ADP [cytosol] + Phosphate [cytosol] + H+ [cytosol] + LACT [cytosol]
   Genes: WP_044088786.1

23. H2Ot5 (rxn05319_c0)
   H2O [cytosol] -> H2O [extracellular space]
   Genes: WP_150335252.1

24. NAD(P) transhydrogenase (periplasm) (rxn09295_c0), EC 1.6.1.1
   2 H+ [extracellular space] + NADH [cytosol] + NADP [cytosol] <-> NAD [cytosol] + NADPH [cytosol] + 2 H+ [cytosol]
   Genes: WP_044088340.1 or WP_033890970.1 or WP_044088342.1

25. L-arabinose transport via proton symport (rxn05500_c0)
   L-Arabinose [extracellular space] + H+ [extracellular space] <-> L-Arabinose [cytosol] + H+ [cytosol]
   Genes: WP_223848036.1

26. oligopeptide-transporting ATPase (rxn05539_c0), EC 3.6.3.23, 3.A.1.5.-
   Cys-Gly [extracellular space] + H2O [cytosol] + ATP [cytosol] -> Cys-Gly [cytosol] + ADP [cytosol] + Phosphate [cytosol] + H+ [cytosol]
   Genes: WP_150335624.1 or WP_150335962.1 or WP_044088839.1 or WP_190973792.1 or WP_150335610.1 or WP_150335174.1 or WP_150335961.1 or WP_223847911.1 or WP_150335963.1 or WP_150335623.1

27. Ammonia transport via diffusion (rxn05466_c0)
   NH3 [extracellular space] <-> NH3 [cytosol]
   Genes: WP_044089332.1

28. arginine/ornithine antiporter (periplasm) (rxn08153_c0)
   L-Arginine [extracellular space] + Ornithine [cytosol] <-> Ornithine [extracellular space] + L-Arginine [cytosol]
   Genes: WP_150335045.1

29. ARGt2 (rxn05303_c0)
   L-Arginine [extracellular space] + H+ [extracellular space] <-> L-Arginine [cytosol] + H+ [cytosol]
   Genes: WP_150335052.1 or WP_150335236.1

30. nickel transport via ABC system (rxn05174_c0), EC 3.6.3.24, 7.2.2.i
   Ni2+ [extracellular space] + H2O [cytosol] + ATP [cytosol] -> Ni2+ [cytosol] + ADP [cytosol] + Phosphate [cytosol] + H+ [cytosol]
   Genes: WP_150335503.1 or WP_150335622.1 or WP_150335609.1 or WP_190973856.1 or WP_223848034.1 or WP_150335608.1

31. iron (II) transport via ABC system (rxn05555_c0)
   Fe2+ [extracellular space] + H2O [cytosol] + ATP [cytosol] -> Fe2+ [cytosol] + ADP [cytosol] + Phosphate [cytosol] + H+ [cytosol]
   Genes: WP_150335889.1 or WP_150335875.1

32. potassium irreversible transport via proton symporter (rxn05595_c0), EC 2.A.37.-.-
   K+ [extracellular space] + H+ [extracellular space] <-> K+ [cytosol] + H+ [cytosol]
   Genes: WP_190973801.1 or WP_150335696.1

33. oligopeptide-transporting ATPase (rxn05535_c0), EC 3.6.3.23, 3.A.1.5.-
   Gly-Met [extracellular space] + H2O [cytosol] + ATP [cytosol] -> Gly-Met [cytosol] + ADP [cytosol] + Phosphate [cytosol] + H+ [cytosol]
   Genes: WP_190973792.1

34. phosphate-transporting ATPase (rxn05145_c0), EC 3.6.3.27, 3.A.1.7.-, 7.3.2.1
   Phosphate [extracellular space] + H2O [cytosol] + ATP [cytosol] -> ADP [cytosol] + 2 Phosphate [cytosol] + H+ [cytosol]
   Genes: WP_044089148.1 or WP_223847905.1 or WP_150335531.1 or WP_044088303.1 or WP_150335687.1 or WP_150335797.1 or WP_150335903.1 or WP_044088835.1 or WP_043164782.1 or WP_150335168.1 or WP_140463155.1 or WP_150335972.1 or WP_150335144.1 or WP_150335546.1 or WP_150335482.1 or WP_081886556.1 or WP_150335028.1 or WP_044089151.1 or WP_150335029.1

35. nonpolar-amino-acid-transporting ATPase (rxn05219_c0), EC 3.6.3.22
   L-Methionine [extracellular space] + H2O [cytosol] + ATP [cytosol] -> ADP [cytosol] + Phosphate [cytosol] + L-Methionine [cytosol] + H+ [cytosol]
   Genes: ((WP_044088442.1 or WP_044090042.1) and (WP_140464000.1 or WP_044088445.1)) or WP_044088444.1 or WP_181161787.1

36. oligopeptide-transporting ATPase (rxn05533_c0), EC 3.6.3.23, 3.A.1.5.-
   ala-L-asp-L [extracellular space] + H2O [cytosol] + ATP [cytosol] -> ala-L-asp-L [cytosol] + ADP [cytosol] + Phosphate [cytosol] + H+ [cytosol]
   Genes: WP_190973792.1

37. ATP phosphohydrolase (taurine-importing) (rxn05172_c0), EC 3.6.3.36, 3.A.1.17.-
   Taurine [extracellular space] + H2O [cytosol] + ATP [cytosol] -> Taurine [cytosol] + ADP [cytosol] + Phosphate [cytosol] + H+ [cytosol]
   Genes: WP_223847835.1

38. Gly-Phe ABC transporters (rxn12850_c0), EC 3.A.1.5.-
   Gly-Phe [extracellular space] + H2O [cytosol] + ATP [cytosol] -> ADP [cytosol] + Phosphate [cytosol] + H+ [cytosol] + Gly-Phe [cytosol]
   Genes: WP_190973792.1

39. D-xylose transport in via proton symport (rxn05671_c0)
   Xylose [extracellular space] + H+ [extracellular space] <-> H+ [cytosol] + Xylose [cytosol]
   Genes: WP_223848036.1 or WP_150334977.1

40. D-methionine transport via ABC system (rxn05183_c0), EC 7.4.2.j
   D-Methionine [extracellular space] + H2O [cytosol] + ATP [cytosol] -> D-Methionine [cytosol] + ADP [cytosol] + Phosphate [cytosol] + H+ [cytosol]
   Genes: (WP_044088442.1 or WP_044090042.1) and (WP_140464000.1 or WP_044088445.1)

41. Gly-Cys ABC transporters (rxn12848_c0), EC 3.A.1.5.-
   Gly-Cys [extracellular space] + H2O [cytosol] + ATP [cytosol] -> ADP [cytosol] + Phosphate [cytosol] + H+ [cytosol] + Gly-Cys [cytosol]
   Genes: WP_190973792.1 or WP_150335640.1

42. Xanthine ion-coupled transport (rxn05202_c0), EC 2.A.40.-.-
   XAN [extracellular space] + H+ [extracellular space] <-> H+ [cytosol] + XAN [cytosol]
   Genes: WP_150335478.1

43. oligopeptide-transporting ATPase (rxn05547_c0), EC 3.6.3.23, 3.A.1.5.-
   Gly-Gln [extracellular space] + H2O [cytosol] + ATP [cytosol] -> ADP [cytosol] + Phosphate [cytosol] + H+ [cytosol] + Gly-Gln [cytosol]
   Genes: WP_190973792.1

44. allantoin transport in via proton symport (rxn05682_c0)
   Allantoin [extracellular space] + H+ [extracellular space] <-> Allantoin [cytosol] + H+ [cytosol]
   Genes: WP_044088827.1

45. riboflavin transport in via proton symport (rxn05645_c0)
   Riboflavin [extracellular space] + H+ [extracellular space] <-> H+ [cytosol] + Riboflavin [cytosol]
   Genes: WP_044088630.1

46. ATP phosphohydrolase (disaccharide-importing) (rxn05608_c0), EC 3.6.3.18
   Amylotriose [extracellular space] + H2O [cytosol] + ATP [cytosol] -> Amylotriose [cytosol] + ADP [cytosol] + Phosphate [cytosol] + H+ [cytosol]
   Genes: WP_044090298.1

47. D-galactose transport in via proton symport (rxn05566_c0)
   Galactose [extracellular space] + H+ [extracellular space] <-> H+ [cytosol] + Galactose [cytosol]
   Genes: WP_140464768.1 or WP_223848036.1

48. cytosine transport in via proton symport (rxn05527_c0)
   Cytosine [extracellular space] + H+ [extracellular space] <-> Cytosine [cytosol] + H+ [cytosol]
   Genes: WP_044088827.1

49. K(+)-importing ATPase (rxn08762_c0), EC 3.6.3.10, 3.6.3.12, 7.2.2.d
   H2O [cytosol] + ATP [cytosol] + K+ [extracellular space] -> ADP [cytosol] + Phosphate [cytosol] + H+ [cytosol] + K+ [cytosol]
   Genes: WP_044088257.1 or WP_044088261.1 or WP_044088258.1

50. Thiamine transporter (rxn09657_c0)
   Thiamin [extracellular space] + H+ [extracellular space] <-> Thiamin [cytosol] + H+ [cytosol]
   Genes: WP_044088827.1

51. Maltose-ABC transport (rxn05170_c0), EC 3.6.3.18, 3.6.3.19, 3.A.1.1.-
   H2O [cytosol] + ATP [cytosol] + Maltose [extracellular space] -> ADP [cytosol] + Phosphate [cytosol] + H+ [cytosol] + Maltose [cytosol]
   Genes: WP_044090298.1 or WP_044095769.1 or WP_170114959.1 or WP_150335804.1 or WP_140462829.1 or WP_044089225.1 or WP_181161792.1 or WP_013140308.1 or WP_223847829.1 or WP_043164770.1 or WP_044090617.1 or WP_044089227.1 or WP_044090019.1 or WP_150335803.1 or WP_140464661.1 or WP_044088787.1 or WP_044089427.1

52. L-tryptophan transport in via proton symport (rxn05663_c0), EC 2.A.3.1.-
   L-Tryptophan [extracellular space] + H+ [extracellular space] <-> L-Tryptophan [cytosol] + H+ [cytosol]
   Genes: WP_044090573.1

53. Gly-Try ABC transporters (rxn12851_c0), EC 3.A.1.5.-
   Gly-Tyr [extracellular space] + H2O [cytosol] + ATP [cytosol] -> ADP [cytosol] + Phosphate [cytosol] + H+ [cytosol] + Gly-Tyr [cytosol]
   Genes: WP_190973792.1

54. Proton sodium antiport (rxn05209_c0)
   H+ [cytosol] + Na+ [extracellular space] <-> H+ [extracellular space] + Na+ [cytosol]
   Genes: WP_150335818.1 or WP_150335166.1 or WP_150335818.1 or WP_150335166.1

55. manganese transport in via proton symport (rxn05618_c0), EC 2.A.55.-.-
   Mn2+ [extracellular space] + H+ [extracellular space] -> Mn2+ [cytosol] + H+ [cytosol]
   Genes: WP_150336018.1

56. cobalt (Co+2) transport via diffusion (extracellular to periplasm) (rxn08241_c0)
   Co2+ [cytosol] <-> Co2+ [extracellular space]
   Genes: WP_044088893.1

57. L-methionine S-oxide transport via ABC system (rxn05613_c0)
   L-Methionine S-oxide [extracellular space] + H2O [cytosol] + ATP [cytosol] -> ADP [cytosol] + Phosphate [cytosol] + H+ [cytosol] + L-Methionine S-oxide [cytosol]
   Genes: (WP_044088442.1 or WP_044090042.1) and (WP_140464000.1 or WP_044088445.1)

58. Mercury (Hg+2) ABC transporter (periplasm) (rxn08715_c0)
   Hg2+ [cytosol] + H2O [cytosol] + ATP [cytosol] -> Hg2+ [extracellular space] + ADP [cytosol] + Phosphate [cytosol] + H+ [cytosol]
   Genes: WP_150336005.1

59. oligopeptide-transporting ATPase (rxn05544_c0), EC 3.6.3.23, 3.A.1.5.-
   Ala-Leu [extracellular space] + H2O [cytosol] + ATP [cytosol] -> ADP [cytosol] + Phosphate [cytosol] + H+ [cytosol] + Ala-Leu [cytosol]
   Genes: WP_190973792.1

60. oligopeptide-transporting ATPase (rxn05537_c0), EC 3.6.3.23
   gly-asp-L [extracellular space] + H2O [cytosol] + ATP [cytosol] -> ADP [cytosol] + Phosphate [cytosol] + H+ [cytosol] + gly-asp-L [cytosol]
   Genes: WP_190973792.1

61. Dipeptide transport via ABC system (gly-pro-L) (rxn05538_c0), EC 3.A.1.5.-
   gly-pro-L [extracellular space] + H2O [cytosol] + ATP [cytosol] -> ADP [cytosol] + Phosphate [cytosol] + H+ [cytosol] + gly-pro-L [cytosol]
   Genes: WP_190973792.1

62. maltohexaose transport via ABC system (periplasm) (rxn08869_c0)
   Maltohexaose [extracellular space] + H2O [cytosol] + ATP [cytosol] -> ADP [cytosol] + Phosphate [cytosol] + H+ [cytosol] + Maltohexaose [cytosol]
   Genes: WP_044090298.1

63. Gly-Leu ABC transporters (rxn12849_c0), EC 3.A.1.5.-
   Gly-Leu [extracellular space] + H2O [cytosol] + ATP [cytosol] -> ADP [cytosol] + Phosphate [cytosol] + H+ [cytosol] + Gly-Leu [cytosol]
   Genes: WP_190973792.1

64. TYRt6 (rxn05301_c0), EC 2.A.3.1.-
   L-Tyrosine [extracellular space] + H+ [extracellular space] <-> H+ [cytosol] + L-Tyrosine [cytosol]
   Genes: WP_044090573.1

65. Biotin ABC transporter (rxn05223_c0)
   BIOT [extracellular space] + H2O [cytosol] + ATP [cytosol] -> ADP [cytosol] + Phosphate [cytosol] + H+ [cytosol] + BIOT [cytosol]
   Genes: WP_219846512.1 or WP_190973846.1 or WP_140463800.1 or WP_044090460.1

66. Dipeptide transport via ABC system (gly-glu) (rxn05534_c0)
   gly-glu-L [extracellular space] + H2O [cytosol] + ATP [cytosol] -> ADP [cytosol] + Phosphate [cytosol] + H+ [cytosol] + gly-glu-L [cytosol]
   Genes: WP_190973792.1

67. oligopeptide-transporting ATPase (rxn05540_c0), EC 3.6.3.23, 3.A.1.5.-
   Ala-Gln [extracellular space] + H2O [cytosol] + ATP [cytosol] -> ADP [cytosol] + Phosphate [cytosol] + H+ [cytosol] + Ala-Gln [cytosol]
   Genes: WP_190973792.1

68. Uracil permease (rxn05197_c0), EC 2.A.40.-.-
   Uracil [extracellular space] + H+ [extracellular space] <-> H+ [cytosol] + Uracil [cytosol]
   Genes: WP_044088827.1

69. Dipeptide transport via ABC system (met-ala) (rxn05536_c0), EC 3.A.1.5.-
   met-L-ala-L [extracellular space] + H2O [cytosol] + ATP [cytosol] -> ADP [cytosol] + Phosphate [cytosol] + H+ [cytosol] + met-L-ala-L [cytosol]
   Genes: WP_190973792.1

70. Dipeptide transport via ABC system (gly-asn) (rxn05546_c0), EC 3.A.1.5.-
   gly-asn-L [extracellular space] + H2O [cytosol] + ATP [cytosol] -> gly-asn-L [cytosol] + ADP [cytosol] + Phosphate [cytosol] + H+ [cytosol]
   Genes: WP_190973792.1

71. oligopeptide-transporting ATPase (rxn05543_c0), EC 3.6.3.23, 3.A.1.5.-
   Ala-His [extracellular space] + H2O [cytosol] + ATP [cytosol] -> ADP [cytosol] + Phosphate [cytosol] + H+ [cytosol] + Ala-His [cytosol]
   Genes: WP_190973792.1

72. thiamine transport via ABC system (rxn05177_c0), EC 7.6.2.p
   H2O [cytosol] + ATP [cytosol] + Thiamin [extracellular space] -> ADP [cytosol] + Phosphate [cytosol] + H+ [cytosol] + Thiamin [cytosol]
   Genes: WP_190973754.1 or WP_150335208.1

73. PHEt6 (rxn05306_c0), EC 2.A.3.1.-
   L-Phenylalanine [extracellular space] + H+ [extracellular space] <-> L-Phenylalanine [cytosol] + H+ [cytosol]
   Genes: WP_044090573.1

74. 2-Aminoethylphosphonate transport via ABC system (rxn30453_c0)
   Ciliatine [extracellular space] + H2O [cytosol] + ATP [cytosol] -> ADP [cytosol] + Phosphate [cytosol] + H+ [cytosol] + Ciliatine [cytosol]
   Genes: WP_044089962.1 or WP_150335573.1

75. D-alanyl-D-alanine (DalaDala) transport via ABC system (periplasm) (rxn08098_c0), EC 3.6.3.23
   Ala-Ala [extracellular space] + H2O [cytosol] + ATP [cytosol] -> ADP [cytosol] + Phosphate [cytosol] + H+ [cytosol] + Ala-Ala [cytosol]
   Genes: WP_150335624.1 or WP_150335962.1 or WP_044088839.1 or WP_150335610.1 or WP_150335174.1 or WP_150335961.1 or WP_223847911.1 or WP_150335963.1 or WP_150335623.1

76. TRANS-RXN-213.ce (rxn27362_c0)
   Oxalate [extracellular space] + Formate [cytosol] <-> Formate [extracellular space] + Oxalate [cytosol]
   Genes: WP_044089609.1

77. ATP phosphohydrolase (ferric-ion-transporting) (rxn05195_c0), EC 3.6.3.30, 7.2.2.e
   fe3 [extracellular space] + H2O [cytosol] + ATP [cytosol] -> fe3 [cytosol] + ADP [cytosol] + Phosphate [cytosol] + H+ [cytosol]

78. O2 transport via diffusion (rxn05468_c0)
   O2 [extracellular space] <-> O2 [cytosol]

79. CO2 transporter via diffusion (rxn05467_c0)
   CO2 [extracellular space] <-> CO2 [cytosol]

80. calcium transport in/out via proton antiporter (rxn05514_c0), EC 2.A.19.-.-
   Ca2+ [extracellular space] + H+ [cytosol] -> Ca2+ [cytosol] + H+ [extracellular space]

81. Transport of 7,8-diaminononanoate, extracellular (rxn09689_c0)
   7-8-Diaminononanoate [cytosol] + H+ [cytosol] -> H+ [extracellular space] + 7-8-Diaminononanoate [extracellular space]

82. Dephospho-CoA transporter (rxn13781_c0)
   2 H+ [extracellular space] + Dephospho-CoA [extracellular space] -> 2 H+ [cytosol] + Dephospho-CoA [cytosol]

83. Heme transport via ABC system (rxn05148_c0)
   H2O [cytosol] + ATP [cytosol] + Heme [extracellular space] -> ADP [cytosol] + Phosphate [cytosol] + Heme [cytosol] + H+ [cytosol]

84. NADP transporter (rxn13360_c0)
   NADP [extracellular space] -> NADP [cytosol]

85. Transport of 8-amino-7-oxononanoate, extracellular (rxn09701_c0)
   H+ [extracellular space] + 8-Amino-7-oxononanoate [extracellular space] -> H+ [cytosol] + 8-Amino-7-oxononanoate [cytosol]

86. folate transport via proton simport (rxn05255_c0)
   H+ [extracellular space] + Folate [extracellular space] -> H+ [cytosol] + Folate [cytosol]

87. 1,2 diacylglycerol transport via flipping (periplasm to cytoplasm, n-C18:0) (rxn07917_c0)
   1,2-Diacyl-sn-glycerol dioctadecanoyl [extracellular space] -> 1,2-Diacyl-sn-glycerol dioctadecanoyl [cytosol]

88. Reduced glutathione via ABC system (periplasm) (rxn08676_c0), EC 7.4.2.i
   H2O [cytosol] + ATP [cytosol] + GSH [extracellular space] -> ADP [cytosol] + Phosphate [cytosol] + GSH [cytosol] + H+ [cytosol]

89. TRANS-RXNBWI-115525 (rxn29260_c0)
   H+ [cytosol] + fe3 [extracellular space] -> H+ [extracellular space] + fe3 [cytosol]

90. Copper transport via ABC system (rxn10481_c0)
   Cu2+ [extracellular space] + H2O [cytosol] + ATP [cytosol] -> Cu2+ [cytosol] + ADP [cytosol] + Phosphate [cytosol] + H+ [cytosol]
   Genes: WP_150336005.1

91. Copper-transporting ATPase (rxn05528_c0), EC 3.6.3.-, 3.6.3.4, 3.A.3.-.-
   H2O [cytosol] + ATP [cytosol] + Cu2+ [cytosol] -> ADP [cytosol] + Phosphate [cytosol] + Cu2+ [extracellular space] + H+ [cytosol]
   Genes: WP_150336005.1

92. zinc transport via ABC system (rxn05150_c0), EC 3.A.1.15.-, 7.2.2.s
   Zn2+ [extracellular space] + H2O [cytosol] + ATP [cytosol] -> Zn2+ [cytosol] + ADP [cytosol] + Phosphate [cytosol] + H+ [cytosol]
   Genes: WP_150335181.1 or WP_044088529.1 or WP_150335567.1 or WP_044088531.1 or WP_150335569.1

93. ZN2t4 (rxn05315_c0)
   Zn2+ [cytosol] + H+ [extracellular space] + K+ [extracellular space] <-> Zn2+ [extracellular space] + H+ [cytosol] + K+ [cytosol]
   Genes: WP_044088765.1

94. chloride (Cl-1) transport via diffusion (extracellular to periplasm) (rxn08234_c0)
   Cl- [cytosol] <-> Cl- [extracellular space]
   Genes: WP_150335439.1 or WP_150335439.1

95. Chloride/proton antiport (rxn08233_c0)
   H+ [cytosol] + 2 Cl- [extracellular space] -> H+ [extracellular space] + 2 Cl- [cytosol]

96. magnesium transport in/out via permease (no H+) (rxn05616_c0), EC 1.A.35.-.-
   Mg [cytosol] <-> Mg [extracellular space]
   Genes: WP_044088893.1

97. Mg2+-importing ATPase (rxn08924_c0), EC 3.6.3.2, 7.2.2.m
   H2O [cytosol] + ATP [cytosol] + Mg [extracellular space] -> ADP [cytosol] + Phosphate [cytosol] + H+ [cytosol] + Mg [cytosol]

98. magnesium (Mg+2) transport in/out via proton antiport (periplasm) (rxn08921_c0)
   2 H+ [cytosol] + Mg [extracellular space] -> 2 H+ [extracellular space] + Mg [cytosol]

99. cytochrome-aa oxidase (2 protons translocated) (rxn14424_c0)
   cytochrome-aa-red [cytosol] + 0.5 O2 [cytosol] + 4 H+ [cytosol] -> cytochrome-aa-ox [cytosol] + H2O [cytosol] + 2 H+ [extracellular space]

100. cytochrome-aa reductase (menaquinol: 2 protons) (rxn14423_c0)
   Menaquinol 8 [cytosol] + cytochrome-aa-ox [cytosol] -> 2 H+ [extracellular space] + Menaquinone 8 [cytosol] + cytochrome-aa-red [cytosol]